A KEGG organism pathway
Organism: Staphylococcus aureus subsp. aureus ST228/18583 (MRSA) (Prokaryotes > Bacteria > Bacilli > Staphylococcus)
Projected from a reference pathway through KEGG orthologs, so not all of it need apply to this organism.

[Reactions]
* L-Methionine => S-Adenosyl-L-methionine. Orthophosphate + Diphosphate + S-Adenosyl-L-methionine <=> ATP + L-Methionine + H2O (R00177, EC 2.5.1.6). Catalysed by S-adenosylmethionine synthetase: metK (SAI8T7_1013120).
* 3-Dehydroshikimate => 3,5-Dehydroshikimate. 3-Dehydroshikimate + NADP+ <=> 3,5-Dehydroshikimate + NADPH + H+ (R12885, EC 1.1.1.25). Catalysed by shikimate dehydrogenase: aroE (SAI8T7_1011610).

The pathway described above: Biosynthesis of various plant secondary metabolites - Staphylococcus aureus subsp. aureus ST228/18583 (MRSA)
KEGG pathway sauy00999
Class: Metabolism > Biosynthesis of other secondary metabolites
